One subsystem of 658086.0 (lanl/friendlyNets), a genome-scale metabolic model of Lachnospiraceae bacterium 3_1_57FAA_CT1: 10 reactions and 9 genes.
The model file names no subsystems; reactions are grouped by the subsystem or pathway that their identifiers have in BiGG, VMH, KEGG or MetaCyc, so a group may be only a fragment of its pathway.

reaction | equation | compartment | EC | gene rule | PMID
ATP:2-amino-4-hydroxy-6-hydroxymethyl-7,8-dihydropteridine 6'-pyrophosphotransferase | 6-hydroxymethyl dihydropterin + ATP → AMP + H+ + 2-Amino-4-hydroxy-6-hydroxymethyl-7-8-dihydropteridinediphosphate | cytosol | 2.7.6.3 | EGN41762.1 | -
2-amino-4-hydroxy-6-hydroxymethyl-7,8-dihydropteridine-diphosphate:4-aminobenzoate 2-amino-4-hydroxydihydropteridine-6-methenyltransferase | ABEE + 2-Amino-4-hydroxy-6-hydroxymethyl-7-8-dihydropteridinediphosphate → PPi + H+ + Dihydropteroate | cytosol | 2.5.1.15 | EGN41762.1 or EGN41763.1 | -
2-amino-4-hydroxy-6-hydroxymethyl-7,8-dihydropteridine:4-aminobenzoate 2-amino-4-hydroxydihydropteridine-6-methenyltransferase | ABEE + 6-hydroxymethyl dihydropterin ⇌ H2O + Dihydropteroate | cytosol | 2.5.1.15 | EGN41762.1 or EGN41763.1 | -
7,8-dihydropteroate:L-glutamate ligase (ADP-forming) | ATP + L-Glutamate + Dihydropteroate → ADP + Phosphate + H+ + Dihydrofolate | cytosol | 6.3.2.12, 6.3.2.17 | (EGN31328.1 or EGN41766.1) and (EGN31328.1 or EGN41766.1) | -
GTP 8,9-hydrolase | H2O + GTP → Formamidopyrimidine nucleoside triphosphate | cytosol | 3.5.4.16 | EGN41765.1 | -
formamidopyrimidine nucleoside triphosphate amidohydrolase | Formamidopyrimidine nucleoside triphosphate + H2O ⇌ Formate + 2,5-Diaminopyrimidine nucleoside triphosphate + H+ | cytosol | 3.5.4.16 | EGN41765.1 | -
2,5-Diaminopyrimidine nucleoside triphosphate mutase | 2,5-Diaminopyrimidine nucleoside triphosphate ⇌ 2,5-Diamino-6-(5'-triphosphoryl-3',4'-trihydroxy-2'-oxopentyl)- amino-4-oxopyrimidine | cytosol | 3.5.4.16 | EGN41765.1 | -
2-Amino-4-hydroxy-6-(erythro-1,2,3-trihydroxypropyl) dihydropteridine triphosphate hydrolase | 2,5-Diamino-6-(5'-triphosphoryl-3',4'-trihydroxy-2'-oxopentyl)- amino-4-oxopyrimidine → 7,8-Dihydroneopterin 3'-triphosphate + H2O | cytosol | 3.5.4.16 | EGN37877.1 or EGN41765.1 | -
2-Amino-4-hydroxy-6-(erythro-1,2,3-trihydroxypropyl) dihydropteridine triphosphate phosphohydrolase (alkaline optimum) | 3 H2O + 7,8-Dihydroneopterin 3'-triphosphate → Dihydroneopterin + 3 Phosphate + 3 H+ | cytosol | 3.1.3.1 | EGN41764.1 or EGN42576.1 or EGN37717.1 | -
Tetrahydrofolate:L-glutamate gamma-ligase (ADP-forming) | ATP + L-Glutamate + Tetrahydrofolate → THF-L-glutamate + ADP + Phosphate + H+ | cytosol | 6.3.2.17 | EGN31328.1 or EGN41766.1 | -

Subsystem: Folate biosynthesis